One subsystem of Path2Models BMID000000141678, a genome-scale metabolic model of Rhodopseudomonas palustris (strain DX-1): 19 reactions and 37 genes.
The model assigns no subsystems; reactions are grouped by the KEGG pathway of their KEGG reaction, so a group may be only a fragment of its pathway. Arrows are two-way because the pipeline did not curate directions.

- CoA + acetoacetyl-CoA(4-) ⇌ 2 acetyl-CoA(4-) in the intracellular. Acetyl-CoA:acetyl-CoA C-acetyltransferase (EC 2.3.1.16, 2.3.1.9), encoded by Rpdx1_0561 or Rpdx1_0977 or Rpdx1_1635 or Rpdx1_1908 or Rpdx1_2237 or Rpdx1_3601 or Rpdx1_3775 or Rpdx1_3821 or Rpdx1_4564.
- H(+) + malonyl-CoA(5-) ⇌ CO(2) + acetyl-CoA(4-) in the intracellular. malonyl-CoA carboxy-lyase (acetyl-CoA-forming) (EC 4.1.1.9), encoded by Rpdx1_0641.
- CoA + 3-oxopropanoate + NAD(+) ⇌ NADH(2-) + CO(2) + acetyl-CoA(4-) in the intracellular. 3-Oxopropanoate:NAD+ oxidoreductase (decarboxylating, CoA-acetylating) (EC 1.2.1.-, 1.2.1.18, 1.2.1.27), encoded by Rpdx1_1925 or MetaCyc_GHQR_1948_MONOMER.
- CO(2) + acetyl-CoA(4-) + NADPH ⇌ CoA + 3-oxopropanoate + NADP(+) in the intracellular. 3-Oxopropanoate:NADP+ oxidoreductase (decarboxylating, CoA-acetylating) (EC 1.2.1.-, 1.2.1.18), encoded by Rpdx1_1925.
- 3-oxopropanoate + L-alanine zwitterion ⇌ beta-alanine zwitterion + pyruvate in the intracellular. L-Alanine:3-oxopropanoate aminotransferase (EC 2.6.1.18), encoded by Rpdx1_1349 or MetaCyc_GHQR_1364_MONOMER.
- 3-oxopropanoate + L-glutamate ⇌ beta-alanine zwitterion + 2-oxoglutarate in the intracellular. beta-alanine:2-oxoglutarate aminotransferase (EC 2.6.1.19, 2.6.1.55), encoded by Rpdx1_1349 or MetaCyc_GHQR_2471_MONOMER.
- H(+) + malonyl-CoA(5-) + NADPH ⇌ CoA + 3-oxopropanoate + NADP(+) in the intracellular. 3-oxopropanoate:NADP+ oxidoreductase (CoA-malonylating) (EC 1.2.1.-, 1.2.1.18, 1.2.1.75), encoded by Rpdx1_1925.
- H(+) + malonyl-CoA(5-) + ADP + phosphate ⇌ acetyl-CoA(4-) + ATP + bicarbonate in the intracellular. Acetyl-CoA:carbon-dioxide ligase (ADP-forming) (EC 6.4.1.2), encoded by Rpdx1_0073 or Rpdx1_0539 or Rpdx1_3073 or Rpdx1_3074.
- H(+) + (S)-methylmalonyl-CoA(5-) + ADP + phosphate ⇌ ATP + bicarbonate + propionyl-CoA(4-) in the intracellular. Propanoyl-CoA:carbon-dioxide ligase (ADP-forming) (EC 6.4.1.3), encoded by Rpdx1_2227 or Rpdx1_2252.
- CoA + NAD(+) + (S)-methylmalonate semialdehyde ⇌ NADH(2-) + CO(2) + propionyl-CoA(4-) in the intracellular. (S)-Methylmalonate semialdehyde:NAD+ oxidoreductase (CoA-propanoylating) (EC 1.2.1.27), encoded by Rpdx1_1925.
- H(+) + NADH(2-) + (R)-methylmalonyl-CoA(5-) ⇌ CoA + NAD(+) + (S)-methylmalonate semialdehyde in the intracellular. 3-Oxopropanoate:NAD+ oxidoreductase (decarboxylating, CoA-acetylating) (EC 1.2.1.18), encoded by Rpdx1_1925.
- H(+) + AMP + propionyl-CoA(4-) ⇌ CoA + propanoyl-AMP(1-) in the intracellular. Propionyladenylate:CoA propionyltransferase (EC 6.2.1.1, 6.2.1.17), encoded by Rpdx1_4708 or Rpdx1_0426 or Rpdx1_1931 or Rpdx1_3603.
- H(+) + ATP + propionate ⇌ diphosphate(3-) + propanoyl-AMP(1-) in the intracellular. ATP:propanoate adenylyltransferase (EC 2.8.3.1, 6.2.1.1, 6.2.1.17), encoded by Rpdx1_4708 or Rpdx1_0426 or Rpdx1_1931 or Rpdx1_3603.
- H2O + acryloyl-CoA(4-) ⇌ 3-hydroxypropanoyl-CoA(4-) in the intracellular. 3-Hydroxypropionyl-CoA hydro-lyase (EC 4.2.1.116, 4.2.1.17), encoded by Rpdx1_0220 or Rpdx1_0979 or Rpdx1_1929 or Rpdx1_3713 or Rpdx1_4136 or Rpdx1_4210.
- ATP + propionate ⇌ propanoyl phosphate + ADP in the intracellular. ATP:propanoate phosphotransferase (EC 2.7.2.1, 2.7.2.15), encoded by Rpdx1_4748.
- ADP + phosphate + succinyl-CoA(5-) ⇌ CoA + succinate(2-) + ATP in the intracellular. Succinate:CoA ligase (ADP-forming) (EC 6.2.1.4, 6.2.1.5), encoded by Rpdx1_0447 or Rpdx1_0448.
- H(+) + CoA + succinate(2-) + GTP ⇌ GDP(2-) + phosphate + succinyl-CoA(5-) in the intracellular. Succinate:CoA ligase (GDP-forming) (EC 6.2.1.4), encoded by Rpdx1_0447 or Rpdx1_0448.
- succinyl-CoA(5-) ⇌ (R)-methylmalonyl-CoA(5-) in the intracellular. (R)-Methylmalonyl-CoA CoA-carbonylmutase (EC 5.4.99.2), encoded by Rpdx1_3688 or Rpdx1_3690.
- (R)-methylmalonyl-CoA(5-) ⇌ (S)-methylmalonyl-CoA(5-) in the intracellular. Methylmalonyl-CoA epimerase (EC 5.1.99.1), encoded by Rpdx1_2569.

Genes: Rpdx1_0447, Rpdx1_0448, Rpdx1_0561, Rpdx1_0977, Rpdx1_1635, Rpdx1_1908, Rpdx1_2237, Rpdx1_3601, Rpdx1_3775, Rpdx1_3821, Rpdx1_4564, Rpdx1_3688, Rpdx1_3690, Rpdx1_2569, Rpdx1_2227, Rpdx1_2252, Rpdx1_1925, Rpdx1_0220, Rpdx1_0979, Rpdx1_1929, Rpdx1_3713, Rpdx1_4136, Rpdx1_4210, Rpdx1_0641, MetaCyc_GHQR_1948_MONOMER, Rpdx1_1349, MetaCyc_GHQR_1364_MONOMER, Rpdx1_0073, Rpdx1_0539, Rpdx1_3073, Rpdx1_3074, Rpdx1_4708, Rpdx1_0426, Rpdx1_1931, Rpdx1_3603, Rpdx1_4748, MetaCyc_GHQR_2471_MONOMER

Subsystem: Propanoate metabolism